One subsystem of iCTH775 (maranasgroup/iCTH669), a genome-scale metabolic model of an organism or community that the file does not name: 13 reactions and 17 genes.
The model file names no subsystems; reactions are grouped by the subsystem or pathway that their identifiers have in BiGG, VMH, KEGG or MetaCyc, so a group may be only a fragment of its pathway.

1. Adenylyl-sulfate kinase, EC 2.7.1.25
   APS_c + ATP_c -> ADP_c + H plus c + 3 phosphoadenylylsulfate c  (cytosol)
   Genes: CLO1313_RS00635_CDS_1 [CLO1313_RS00635]
   Rhea 24152, 24153, 24154, 24155; KEGG R00509; MetaNetX MNXR513

2. 3-Mercaptolactate:NAD+ oxidoreductase irreversible, EC 1.1.1.27
   H plus c + Mercaptopyruvate_c + NADH_c -> 3 Mercaptolactate c + NAD_c  (cytosol)
   Genes: CLO1313_RS05890_CDS_1 [CLO1313_RS05890] or CLO1313_RS09495_CDS_1 [CLO1313_RS09495]
   KEGG R03104; MetaNetX MNXR31849

3. Phosphoadenylyl-sulfate reductase (thioredoxin), EC 1.8.4.8
   3 phosphoadenylylsulfate c + Reduced thioredoxin -> H plus c + Adenosine 3 5 bisphosphate c + Sulfite_c + Oxidized thioredoxin  (cytosol)
   Genes: CLO1313_RS00625_CDS_1 [CLO1313_RS00625] or CLO1313_RS00630_CDS_1 [CLO1313_RS00630]
   Rhea 11724, 11725, 11726, 11727; KEGG R02021; MetaNetX MNXR4102

4. 3',5'-bisphosphate nucleotidase, EC 2.7.1.25
   H2O_c + Adenosine 3 5 bisphosphate c -> AMP_c + Phosphate_c  (cytosol)
   Genes: CLO1313_RS00635_CDS_1 [CLO1313_RS00635]
   KEGG R00188; MetaNetX MNXR966

5. Serine O-acetyltransferase, EC 2.3.1.30
   Acetyl CoA c + L Serine c -> O Acetyl L serine c + CoA_c  (cytosol)
   Genes: CLO1313_RS13840_CDS_1 [CLO1313_RS13840]
   Rhea 24560, 24561, 24562, 24563; KEGG R00586; MetaNetX MNXR4808

6. Cysteine synthase, EC 2.5.1.47, 2.5.1.65
   O Acetyl L serine c + H2S_c -> Acetate_c + L Cysteine c  (cytosol)
   Genes: CLO1313_RS12835_CDS_1 [CLO1313_RS12835] or CLO1313_RS11805_CDS_1 [CLO1313_RS11805] or CLO1313_RS11850_CDS_1 [CLO1313_RS11850] or CLO1313_RS12845_CDS_1 [CLO1313_RS12845]
   Rhea 14829, 14830, 14831, 14832; KEGG R00897; MetaNetX MNXR30965

7. Cysteine Desulfhydrase, EC 4.4.1.1, 4.4.1.8
   L Cysteine c + H2O_c -> H2S_c + H plus c + NH3_c + Pyruvate_c  (cytosol)
   Genes: CLO1313_RS11800_CDS_1 [CLO1313_RS11800] or CLO1313_RS01965_CDS_1 [CLO1313_RS01965] or CLO1313_RS01970_CDS_1 [CLO1313_RS01970]
   Rhea 24931, 24932, 24933, 24934; KEGG R00782; MetaNetX MNXR32753

8. Alanyl aminopeptidase (cys-gly), EC 3.4.11.1, 3.4.11.2, 3.4.11.23, 3.4.13.3
   Cys Gly c + H2O_c <-> L Cysteine c + Glycine_c  (cytosol)
   Genes: CLO1313_RS03625_CDS_1 [CLO1313_RS03625]
   Rhea 28783, 28784, 28785, 28786; KEGG R00899; MetaNetX MNXR718

9. O-acetyl-L-serine sulfhydrylase, EC 2.5.1.47, 2.5.1.48
   O Acetyl L serine c + H2S2O3_c -> Acetate_c + H plus c + S sulfocysteine c  (cytosol)
   Genes: CLO1313_RS11800_CDS_1 [CLO1313_RS11800] or CLO1313_RS12835_CDS_1 [CLO1313_RS12835] or CLO1313_RS11850_CDS_1 [CLO1313_RS11850] or CLO1313_RS12845_CDS_1 [CLO1313_RS12845] or GenBank_Cys/Met_metabolism_pyridoxal__phosphate__dependent_protein

10. Cysteine synthase Thiosulfate, EC 2.5.1.47, 2.5.1.49
   O Acetyl L serine c + Reduced thioredoxin + H2S2O3_c -> Acetate_c + L Cysteine c + H plus c + Sulfite_c + Oxidized thioredoxin  (cytosol)
   Genes: CLO1313_RS12835_CDS_1 [CLO1313_RS12835] or CLO1313_RS11805_CDS_1 [CLO1313_RS11805] or CLO1313_RS12845_CDS_1 [CLO1313_RS12845] or CLO1313_RS11850_CDS_1 [CLO1313_RS11850]
   KEGG R04859; MetaNetX MNXR15807

11. Cystathionine beta-lyase, cystine, EC 4.4.1.1, 4.4.1.8
   L Cystine c + H2O_c -> NH3_c + Pyruvate_c + Thiocysteine_c  (cytosol)
   Genes: CLO1313_RS11800_CDS_1 [CLO1313_RS11800] or CLO1313_RS01965_CDS_1 [CLO1313_RS01965] or CLO1313_RS01970_CDS_1 [CLO1313_RS01970]
   Rhea 24927, 24928, 24929, 24930; KEGG R02408; MetaNetX MNXR1351

12. Cysteine transaminase, EC 2.6.1.1
   L Glutamate c + Mercaptopyruvate_c -> 2 Oxoglutarate c + L Cysteine c  (cytosol)
   Genes: GenBank_aminotransferase_class_I_and_II_0580 or GenBank_aminotransferase_class_I_and_II_0755
   KEGG R00896; MetaNetX MNXR1357

13. Aspartate aminotransferase, cysteate forming, EC 2.6.1.1
   L Cysteate c + 2 Oxoglutarate c <-> 3 Sulfopyruvate c + L Glutamate c  (cytosol)
   Genes: GenBank_aminotransferase_class_I_and_II_0580 or GenBank_aminotransferase_class_I_and_II_0755
   KEGG R02433; MetaNetX MNXR31786

Subsystem: Cysteine Metabolism